142.3 (emmamglass/PATHGENN): Thiamine metabolism
Organism: Borrelia turicatae
3 reactions and 3 genes.
The model file names no subsystems; reactions are grouped by the subsystem or pathway that their identifiers have in BiGG, VMH, KEGG or MetaCyc, so a group may be only a fragment of its pathway.
Identifiers like als:DJ013_08200 are KEGG genes, often of other species, which seem to stand in for this genome's matching genes.

1. glycine oxidase (rxn07295_c), EC 1.4.3.19
   Glycine → Iminoglycine + 2 H+  (cytosol)
   Genes: als:DJ013_08200

2. Thiamin Diphosphate Phosphohydrolase (rxn31790_c), EC 3.6.1.15
   TPP + H2O ⇌ Phosphate + H+ + Thiamine phosphate  (cytosol)
   Genes: psuu:Psuf_007680 or btu:BT0099

3. Rxnqt-4191.D (rxn33098_c), EC 3.1.3.-, 3.1.3.100, 3.1.3.2
   Thiamine phosphate + H2O → Thiamin + Phosphate + H+  (cytosol)
   Genes: psuu:Psuf_007680 or btu:BT0099

Genes: als:DJ013_08200, psuu:Psuf_007680, btu:BT0099